SRR9222184.asm1 (Gibbons-Lab/2021_microbiome_course_data): Glycerophospholipid metabolism
Organism: an organism or community that the file does not name
107 reactions and 21 genes.
The model file names no subsystems; reactions are grouped by the subsystem or pathway that their identifiers have in BiGG, VMH, KEGG or MetaCyc, so a group may be only a fragment of its pathway.

- Dodecanoyl-ACP (n-C12:0ACP) + H+ + Phosphate -> Acyl carrier protein + Dodecanoly-phosphate (n-C12:0) in the cytosol. Acyl-(acyl carrier protein):phosphate acyltransferase (C12:0), encoded by k79_85_40 or (k79_85_40 and k79_9_11).
- Dodecanoly-phosphate (n-C12:0) + Glycerol 3-phosphate -> 1-dodecanoyl-sn-glycerol 3-phosphate + H+ + Phosphate in the cytosol. Acyl-phosphate:glycerol-3-phosphate acyltransferase (C12:0), encoded by k79_22_63.
- 1-dodecanoyl-sn-glycerol 3-phosphate + Dodecanoyl-ACP (n-C12:0ACP) -> Acyl carrier protein + 1,2-didodecanoyl-sn-glycerol 3-phosphate in the cytosol. 1-tetradecanoyl-sn-glycerol 3-phosphate O-acyltransferase (n-C12:0) (EC 2.3.1.51), encoded by k79_85_106.
- CTP + H+ + 1,2-didodecanoyl-sn-glycerol 3-phosphate -> CDP-1,2-didodecanoylglycerol + Diphosphate in the cytosol. CDP-diacylglycerol synthetase (n-C12:0) (EC 2.7.7.41), encoded by k79_55_50.
- CDP-1,2-didodecanoylglycerol + Glycerol 3-phosphate -> CMP + H+ + Phosphatidylglycerophosphate (didodecanoyl, n-C12:0) in the cytosol. Phosphatidylglycerol synthase (n-C12:0) (EC 2.7.8.5), encoded by k79_56_30.
- H2O + Phosphatidylglycerophosphate (didodecanoyl, n-C12:0) -> Phosphatidylglycerol (didodecanoyl, n-C12:0) + Phosphate in the cytosol. Phosphatidylglycerol phosphate phosphatase (n-C14:0) (EC 3.1.3.27), encoded by k79_101_95.
- CDP-1,2-didodecanoylglycerol + L-Serine -> CMP + H+ + Phosphatidylserine (didodecanoyl, n-C12:0) in the cytosol. Phosphatidylserine syntase (n-C12:0) (EC 2.7.8.8), no gene assigned.
- H+ + Phosphatidylserine (didodecanoyl, n-C12:0) -> CO2 + Phosphatidylethanolamine (didodecanoyl, n-C12:0) in the cytosol. Phosphatidylserine decarboxylase (n-C12:0) (EC 4.1.1.65), no gene assigned.
- H2O + 1,2-didodecanoyl-sn-glycerol 3-phosphate -> 1,2-Diacyl-sn-glycerol (didodecanoyl, n-C12:0) + Phosphate in the cytosol. Phosphatidate phosphatase (n-C12:0), encoded by k79_101_95.
- 1,2-Diacyl-sn-glycerol (didodecanoyl, n-C12:0) + ATP -> ADP + H+ + 1,2-didodecanoyl-sn-glycerol 3-phosphate in the cytosol. Diacylglycerol kinase (n-C12:0), encoded by k79_22_56.
- H+ + Phosphate + Cis-tetradec-7-enoyl-[acyl-carrier protein] (n-C14:1) -> Acyl carrier protein + Tetradecanoyl-phosphate (n-C14:1) in the cytosol. Acyl-(acyl carrier protein):phosphate acyltransferase (C14:1), encoded by k79_85_40 or (k79_85_40 and k79_9_11).
- Glycerol 3-phosphate + Tetradecanoyl-phosphate (n-C14:1) -> 1-tetradec-7-enoyl-sn-glycerol 3-phosphate + H+ + Phosphate in the cytosol. Acyl-phosphate:glycerol-3-phosphate acyltransferase (C14:1), encoded by k79_22_63.
- 1-tetradec-7-enoyl-sn-glycerol 3-phosphate + Cis-tetradec-7-enoyl-[acyl-carrier protein] (n-C14:1) -> Acyl carrier protein + 1,2-ditetradec-7-enoyl-sn-glycerol 3-phosphate in the cytosol. 1-tetradec-7-enoyl-sn-glycerol 3-phosphate O-acyltransferase (n-C14:1) (EC 2.3.1.51), encoded by k79_85_106.
- CTP + H+ + 1,2-ditetradec-7-enoyl-sn-glycerol 3-phosphate -> CDP-1,2-ditetradec-7-enoylglycerol + Diphosphate in the cytosol. CDP-diacylglycerol synthetase (n-C14:1) (EC 2.7.7.41), encoded by k79_55_50.
- CDP-1,2-ditetradec-7-enoylglycerol + Glycerol 3-phosphate -> CMP + H+ + Phosphatidylglycerophosphate (ditetradec-7-enoyl, n-C14:1) in the cytosol. Phosphatidylglycerol synthase (n-C14:1), encoded by k79_56_30.
- H2O + Phosphatidylglycerophosphate (ditetradec-7-enoyl, n-C14:1) -> Phosphatidylglycerol (ditetradec-7-enoyl, n-C14:1) + Phosphate in the cytosol. Phosphatidylglycerol phosphate phosphatase (n-C14:1), encoded by k79_101_95.
- CDP-1,2-ditetradec-7-enoylglycerol + L-Serine -> CMP + H+ + Phosphatidylserine (ditetradec-7-enoyl, n-C14:1) in the cytosol. Phosphatidylserine syntase (n-C14:1), no gene assigned.
- H+ + Phosphatidylserine (ditetradec-7-enoyl, n-C14:1) -> CO2 + Phosphatidylethanolamine (ditetradec-7-enoyl, n-C14:1) in the cytosol. Phosphatidylserine decarboxylase (n-C14:1), no gene assigned.
- H2O + 1,2-ditetradec-7-enoyl-sn-glycerol 3-phosphate -> 1,2-Diacyl-sn-glycerol (ditetradec-7-enoyl, n-C14:1) + Phosphate in the cytosol. Phosphatidate phosphatase (n-C14:1), encoded by k79_101_95.
- 1,2-Diacyl-sn-glycerol (ditetradec-7-enoyl, n-C14:1) + ATP -> ADP + H+ + 1,2-ditetradec-7-enoyl-sn-glycerol 3-phosphate in the cytosol. Diacylglycerol kinase (n-C14:1), encoded by k79_22_56.
- H+ + Cis-hexadec-9-enoyl-[acyl-carrier protein] (n-C16:1) + Phosphate -> Acyl carrier protein + Hexadecanoyl-phosphate (n-C16:1) in the cytosol. Acyl-(acyl carrier protein):phosphate acyltransferase (C16:1), encoded by k79_85_40 or (k79_85_40 and k79_9_11).
- Glycerol 3-phosphate + Hexadecanoyl-phosphate (n-C16:1) -> 1-hexadec-9-enoyl-sn-glycerol 3-phosphate + H+ + Phosphate in the cytosol. Acyl-phosphate:glycerol-3-phosphate acyltransferase (C16:1), encoded by k79_22_63.
- 1-hexadec-9-enoyl-sn-glycerol 3-phosphate + Cis-hexadec-9-enoyl-[acyl-carrier protein] (n-C16:1) -> Acyl carrier protein + 1,2-dihexadec-9-enoyl-sn-glycerol 3-phosphate in the cytosol. 1-hexadec-7-enoyl-sn-glycerol 3-phosphate O-acyltransferase (n-C16:1) (EC 2.3.1.51), encoded by k79_85_106.
- CTP + H+ + 1,2-dihexadec-9-enoyl-sn-glycerol 3-phosphate -> CDP-1,2-dihexadec-9-enoylglycerol + Diphosphate in the cytosol. CDP-diacylglycerol synthetase (n-C16:1) (EC 2.7.7.41), encoded by k79_55_50.
- CDP-1,2-dihexadec-9-enoylglycerol + Glycerol 3-phosphate -> CMP + H+ + Phosphatidylglycerophosphate (dihexadec-9-enoyl, n-C16:1) in the cytosol. Phosphatidylglycerol synthase (n-C16:1) (EC 2.7.8.5), encoded by k79_56_30.
- H2O + Phosphatidylglycerophosphate (dihexadec-9-enoyl, n-C16:1) -> Phosphatidylglycerol (dihexadec-9-enoyl, n-C16:1) + Phosphate in the cytosol. Phosphatidylglycerol phosphate phosphatase (n-C16:1) (EC 3.1.3.27), encoded by k79_101_95.
- CDP-1,2-dihexadec-9-enoylglycerol + L-Serine -> CMP + H+ + Phosphatidylserine (dihexadec-9-enoyl, n-C16:1) in the cytosol. Phosphatidylserine syntase (n-C16:1) (EC 2.7.8.8), no gene assigned.
- H+ + Phosphatidylserine (dihexadec-9-enoyl, n-C16:1) -> CO2 + Phosphatidylethanolamine (dihexadec-9enoyl, n-C16:1) in the cytosol. Phosphatidylserine decarboxylase (n-C16:1) (EC 4.1.1.65), no gene assigned.
- H2O + 1,2-dihexadec-9-enoyl-sn-glycerol 3-phosphate -> 1,2-Diacyl-sn-glycerol (dihexadec-9-enoyl, n-C16:1) + Phosphate in the cytosol. Phosphatidate phosphatase (n-C16:1), encoded by k79_101_95.
- 1,2-Diacyl-sn-glycerol (dihexadec-9-enoyl, n-C16:1) + ATP -> ADP + H+ + 1,2-dihexadec-9-enoyl-sn-glycerol 3-phosphate in the cytosol. Diacylglycerol kinase (n-C16:1), encoded by k79_22_56.
- Acetol cytosol + H+ + NADH -> (R)-Propane-1,2-diol + NAD+ in the cytosol. Aldose reductase (acetol), encoded by k79_55_30.
- Dihydroxyacetone phosphate + H+ + NADH <-> Glycerol 3-phosphate + NAD+ in the cytosol. Glycerol 3 phosphate dehydrogenase  NAD (EC 1.1.1.8, 1.1.1.94), encoded by k79_12_41 or k79_85_81.
- Dodecanoyl-ACP (n-C12:0ACP) + Glycerol 3-phosphate -> 1-dodecanoyl-sn-glycerol 3-phosphate + Acyl carrier protein in the cytosol. Glycerol-3-phosphate acyltransferase (C12:0) (EC 2.3.1.15), encoded by k79_85_40 or k79_9_11.
- Glycerol 3-phosphate + Cis-tetradec-7-enoyl-[acyl-carrier protein] (n-C14:1) -> 1-tetradec-7-enoyl-sn-glycerol 3-phosphate + Acyl carrier protein in the cytosol. Glycerol-3-phosphate acyltransferase (C14:1) (EC 2.3.1.15), encoded by k79_9_11.
- Glycerol 3-phosphate + Cis-hexadec-9-enoyl-[acyl-carrier protein] (n-C16:1) -> 1-hexadec-9-enoyl-sn-glycerol 3-phosphate + Acyl carrier protein in the cytosol. Glycerol-3-phosphate acyltransferase (C16:1) (EC 2.3.1.15), encoded by k79_85_40 or k79_9_11.
- CDP-1,2-ditetradecanoylglycerol + Glycerol 3-phosphate -> CMP + H+ + Phosphatidylglycerophosphate (ditetradecanoyl, n-C14:0) in the cytosol. Phosphatidylglycerol synthase (n-C14:0), encoded by k79_56_30.
- H2O + Phosphatidylglycerophosphate (ditetradecanoyl, n-C14:0) -> Phosphatidylglycerol (ditetradecanoyl, n-C14:0) + Phosphate in the cytosol. Phosphatidylglycerol phosphate phosphatase (n-C14:0), encoded by k79_101_95.
- CDP-1,2-dihexadecanoylglycerol + Glycerol 3-phosphate -> CMP + H+ + Phosphatidylglycerophosphate (dihexadecanoyl, n-C16:0) in the cytosol. Phosphatidylglycerol synthase (n-C16:0) (EC 2.7.8.5), encoded by k79_56_30.
- H2O + Phosphatidylglycerophosphate (dihexadecanoyl, n-C16:0) -> Phosphatidylglycerol (dihexadecanoyl, n-C16:0) + Phosphate in the cytosol. Phosphatidylglycerol phosphate phosphatase (n-C16:0) (EC 3.1.3.27), encoded by k79_101_95.
- 2 Phosphatidylglycerol (dihexadecanoyl, n-C16:0) <-> Cardiolipin (tetrahexadecanoyl, n-C16:0) + Glycerol in the cytosol. Cardiolipin synthase (n-C16:0), encoded by k79_13_60 or k79_46_36.
- CDP-1,2-dioctadecanoylglycerol + Glycerol 3-phosphate -> CMP + H+ + Phosphatidylglycerophosphate (dioctadecanoyl, n-C18:0) in the cytosol. Phosphatidylglycerol synthase (n-C18:0) (EC 2.7.8.5), encoded by k79_56_30.
- H2O + Phosphatidylglycerophosphate (dioctadecanoyl, n-C18:0) -> Phosphatidylglycerol (dioctadecanoyl, n-C18:0) + Phosphate in the cytosol. Phosphatidylglycerol phosphate phosphatase (n-C18:0) (EC 3.1.3.27), encoded by k79_101_95.
- CDP-1,2-dioctadec-11-enoylglycerol + Glycerol 3-phosphate -> CMP + H+ + Phosphatidylglycerophosphate (dioctadec-11-enoyl, n-C18:1) in the cytosol. Phosphatidylglycerol synthase (n-C18:1) (EC 2.7.8.5), encoded by k79_56_30.
- H2O + Phosphatidylglycerophosphate (dioctadec-11-enoyl, n-C18:1) -> Phosphatidylglycerol (dioctadec-11-enoyl, n-C18:1) + Phosphate in the cytosol. Phosphatidylglycerol phosphate phosphatase (n-C18:1) (EC 3.1.3.27), encoded by k79_101_95.
- Sn-Glycero-3-phosphocholine + H2O -> Choline + Glycerol 3-phosphate + H+ in the cytosol. Glycerophosphodiester phosphodiesterase (Glycerophosphocholine) (EC 3.1.4.2, 3.1.4.46), encoded by k79_13_17 or k79_23_11.
- Sn-Glycero-3-phosphocholine + H2O -> Choline + Glycerol 3-phosphate + H+ in the periplasm. Glycerophosphodiester phosphodiesterase (Glycerophosphocholine) (EC 3.1.4.2, 3.1.4.46), encoded by k79_13_17.
- Glycerophosphoserine + H2O -> Glycerol 3-phosphate + H+ + L-Serine in the cytosol. Glycerophosphodiester phosphodiesterase (Glycerophosphoserine) (EC 3.1.4.46), encoded by k79_13_17 or k79_23_11.
- Glycerophosphoserine + H2O -> Glycerol 3-phosphate + H+ + L-Serine in the periplasm. Glycerophosphodiester phosphodiesterase (Glycerophosphoserine) (EC 3.1.4.46), encoded by k79_13_17.
- Sn-Glycero-3-phospho-1-inositol + H2O -> Glycerol 3-phosphate + H+ + Myo-Inositol in the cytosol. Glycerophosphodiester phosphodiesterase (Glycerophosphoinositol) (EC 3.1.4.44), encoded by k79_111_21 or k79_13_17 or k79_23_11.
- Sn-Glycero-3-phospho-1-inositol + H2O -> Glycerol 3-phosphate + H+ + Myo-Inositol in the periplasm. Glycerophosphodiester phosphodiesterase (Glycerophosphoinositol) (EC 3.1.4.44), encoded by k79_13_17.
- 2-Acyl-sn-glycero-3-phosphoethanolamine (n-C14:1) + H2O -> Sn-Glycero-3-phosphoethanolamine + H+ + Tetradecenoate (n-C14:1) in the cytosol. Lysophospholipase L2 (2-acylglycerophosphoethanolamine, n-C14:1), no gene assigned.
- Sn-Glycero-3-phosphoethanolamine + H2O -> Ethanolamine + Glycerol 3-phosphate + H+ in the cytosol. Glycerophosphodiester phosphodiesterase (Glycerophosphoethanolamine) (EC 3.1.4.2, 3.1.4.46), encoded by k79_13_17 or k79_23_11.
- 2-Acyl-sn-glycero-3-phosphoethanolamine (n-C16:1) + H2O -> Sn-Glycero-3-phosphoethanolamine + H+ + Hexadecenoate (n-C16:1) in the cytosol. Lysophospholipase L2 (2-acylglycerophosphoethanolamine, n-C16:1), no gene assigned.
- 2-Acyl-sn-glycero-3-phosphoglycerol (n-C14:1) + H2O -> Glycerophosphoglycerol + H+ + Tetradecenoate (n-C14:1) in the cytosol. Lysophospholipase L2 (2-acylglycerophosphoglycerol, n-C14:1), no gene assigned.
- Glycerophosphoglycerol + H2O -> Glycerol 3-phosphate + Glycerol + H+ in the cytosol. Glycerophosphodiester phosphodiesterase (Glycerophosphoglycerol) (EC 3.1.4.46), encoded by k79_13_17 or k79_23_11.
- 2-Acyl-sn-glycero-3-phosphoglycerol (n-C16:1) + H2O -> Glycerophosphoglycerol + H+ + Hexadecenoate (n-C16:1) in the cytosol. Lysophospholipase L2 (2-acylglycerophosphoglycerol, n-C16:1), no gene assigned.
- H2O + Phosphatidylglycerophosphate (didodecanoyl, n-C12:0) -> Phosphatidylglycerol (didodecanoyl, n-C12:0) + Phosphate in the periplasm. Phosphatidylglycerol phosphate phosphatase (periplasm, n-C14:0) (EC 3.1.3.27), encoded by k79_101_95.
- 2 Phosphatidylglycerol (didodecanoyl, n-C12:0) <-> Cardiolipin (tetradodecanoyl, n-C12:0) + Glycerol in the periplasm. Cardiolipin synthase (periplasmic, n-C12:0), encoded by k79_13_60 or k79_41_50 or k79_46_36 or k79_96_30.
- Cardiolipin (tetradodecanoyl, n-C12:0) + H2O -> H+ + 1,2-didodecanoyl-sn-glycerol 3-phosphate + Phosphatidylglycerol (didodecanoyl, n-C12:0) in the periplasm. Cardiolipin hydrolase (periplasm, n-C12:0), no gene assigned.
- H2O + 1,2-didodecanoyl-sn-glycerol 3-phosphate -> 1,2-Diacyl-sn-glycerol (didodecanoyl, n-C12:0) + Phosphate in the periplasm. Phosphatidate phosphatase (periplasmic, n-C12:0), encoded by k79_101_95.
- H2O + Phosphatidylglycerol (didodecanoyl, n-C12:0) -> 1-Acyl-sn-glycero-3-phosphoglycerol (n-C12:0) + Dodecanoate (n-C12:0) + H+ in the periplasm. Phospholipase A2 (phosphatidylglycerol, n-C12:0) (periplasm), no gene assigned.
- 1-Acyl-sn-glycero-3-phosphoglycerol (n-C12:0) + H2O -> Dodecanoate (n-C12:0) + Glycerophosphoglycerol + H+ in the periplasm. Lysophospholipase L1 (2-acylglycerophosphoglycerol, n-C12:0) (periplasm), no gene assigned.
- Glycerophosphoglycerol + H2O -> Glycerol 3-phosphate + Glycerol + H+ in the periplasm. Glycerophosphodiester phosphodiesterase (Glycerophosphoglycerol) (EC 3.1.4.46), encoded by k79_13_17.
- 2 Phosphatidylglycerol (ditetradecanoyl, n-C14:0) <-> Cardiolipin (tetratetradecanoyl, n-C14:0) + Glycerol in the periplasm. Cardiolipin synthase (periplasmic, n-C14:0), encoded by k79_13_60 or k79_41_50 or k79_46_36 or k79_96_30.
- Cardiolipin (tetratetradecanoyl, n-C14:0) + H2O -> H+ + 1,2-ditetradecanoyl-sn-glycerol 3-phosphate + Phosphatidylglycerol (ditetradecanoyl, n-C14:0) in the periplasm. Cardiolipin hydrolase (periplasm, n-C14:0), no gene assigned.
- H2O + 1,2-ditetradecanoyl-sn-glycerol 3-phosphate -> 1,2-Diacyl-sn-glycerol (ditetradecanoyl, n-C14:0) + Phosphate in the periplasm. Phosphatidate phosphatase (periplasmic, n-C14:0), encoded by k79_101_95.
- 2 Phosphatidylglycerol (ditetradec-7-enoyl, n-C14:1) <-> Cardiolipin (tetratetradec-7-enoyl, n-C14:1) + Glycerol in the periplasm. Cardiolipin synthase (periplasmic, n-C14:1), encoded by k79_13_60 or k79_41_50 or k79_46_36 or k79_96_30.
- Cardiolipin (tetratetradec-7-enoyl, n-C14:1) + H2O -> H+ + 1,2-ditetradec-7-enoyl-sn-glycerol 3-phosphate + Phosphatidylglycerol (ditetradec-7-enoyl, n-C14:1) in the periplasm. Cardiolipin hydrolase (periplasm, n-C14:1), no gene assigned.
- H2O + 1,2-ditetradec-7-enoyl-sn-glycerol 3-phosphate -> 1,2-Diacyl-sn-glycerol (ditetradec-7-enoyl, n-C14:1) + Phosphate in the periplasm. Phosphatidate phosphatase (periplasmic, n-C14:1), encoded by k79_101_95.
- H2O + Phosphatidylglycerol (ditetradec-7-enoyl, n-C14:1) -> 2-Acyl-sn-glycero-3-phosphoglycerol (n-C14:1) + H+ + Tetradecenoate (n-C14:1) in the periplasm. Phospholipase A1 (phosphatidylglycerol, n-C14:1) (periplasm), no gene assigned.
- 2 Phosphatidylglycerol (dihexadecanoyl, n-C16:0) <-> Cardiolipin (tetrahexadecanoyl, n-C16:0) + Glycerol in the periplasm. Cardiolipin synthase (periplasmic, n-C16:0), encoded by k79_13_60 or k79_41_50 or k79_46_36 or k79_96_30.
- Cardiolipin (tetrahexadecanoyl, n-C16:0) + H2O -> H+ + 1,2-dihexadecanoyl-sn-glycerol 3-phosphate + Phosphatidylglycerol (dihexadecanoyl, n-C16:0) in the periplasm. Cardiolipin hydrolase (periplasm, n-C16:0), no gene assigned.
- H2O + 1,2-dihexadecanoyl-sn-glycerol 3-phosphate -> 1,2-Diacyl-sn-glycerol (dihexadecanoyl, n-C16:0) + Phosphate in the periplasm. Phosphatidate phosphatase (periplasmic, n-C16:0) (EC 3.1.3.4), encoded by k79_101_95.
- 2 Phosphatidylglycerol (dihexadec-9-enoyl, n-C16:1) <-> Cardiolipin (tetrahexadec-9-enoyl, n-C16:1) + Glycerol in the periplasm. Cardiolipin synthase (periplasmic, n-C16:1), encoded by k79_13_60 or k79_41_50 or k79_46_36 or k79_96_30.
- Cardiolipin (tetrahexadec-9-enoyl, n-C16:1) + H2O -> H+ + 1,2-dihexadec-9-enoyl-sn-glycerol 3-phosphate + Phosphatidylglycerol (dihexadec-9-enoyl, n-C16:1) in the periplasm. Cardiolipin hydrolase (periplasm, n-C16:1), no gene assigned.
- H2O + 1,2-dihexadec-9-enoyl-sn-glycerol 3-phosphate -> 1,2-Diacyl-sn-glycerol (dihexadec-9-enoyl, n-C16:1) + Phosphate in the periplasm. Phosphatidate phosphatase (periplasmic, n-C16:1), encoded by k79_101_95.
- H2O + Phosphatidylglycerol (dihexadec-9-enoyl, n-C16:1) -> 2-Acyl-sn-glycero-3-phosphoglycerol (n-C16:1) + H+ + Hexadecenoate (n-C16:1) in the periplasm. Phospholipase A1 (phosphatidylglycerol, n-C16:1) (periplasm), no gene assigned.
- 2 Phosphatidylglycerol (dioctadecanoyl, n-C18:0) <-> Cardiolipin (tetraoctadecanoyl, n-C18:0) + Glycerol in the periplasm. Cardiolipin synthase (periplasmic, n-C18:0), encoded by k79_13_60 or k79_41_50 or k79_46_36 or k79_96_30.
- Cardiolipin (tetraoctadecanoyl, n-C18:0) + H2O -> H+ + 1,2-dioctadecanoyl-sn-glycerol 3-phosphate + Phosphatidylglycerol (dioctadecanoyl, n-C18:0) in the periplasm. Cardiolipin hydrolase (periplasm, n-C18:0), no gene assigned.
- H2O + 1,2-dioctadecanoyl-sn-glycerol 3-phosphate -> 1,2-Diacyl-sn-glycerol (dioctadecanoyl, n-C18:0) + Phosphate in the periplasm. Phosphatidate phosphatase (periplasmic, n-C18:0), encoded by k79_101_95.
- 2 Phosphatidylglycerol (dioctadec-11-enoyl, n-C18:1) <-> Cardiolipin (tetraoctadec-11-enoyl, n-C18:1) + Glycerol in the periplasm. Cardiolipin synthase (periplasmic, n-C18:1), encoded by k79_13_60 or k79_41_50 or k79_46_36 or k79_96_30.
- Cardiolipin (tetraoctadec-11-enoyl, n-C18:1) + H2O -> H+ + 1,2-dioctadec-11-enoyl-sn-glycerol 3-phosphate + Phosphatidylglycerol (dioctadec-11-enoyl, n-C18:1) in the periplasm. Cardiolipin hydrolase (periplasm, n-C18:1), no gene assigned.
- H2O + 1,2-dioctadec-11-enoyl-sn-glycerol 3-phosphate -> 1,2-Diacyl-sn-glycerol (dioctadec-11-enoyl, n-C18:1) + Phosphate in the periplasm. Phosphatidate phosphatase (periplasmic, n-C18:1), encoded by k79_101_95.
- H2O + Phosphatidylglycerophosphate (ditetradecanoyl, n-C14:0) -> Phosphatidylglycerol (ditetradecanoyl, n-C14:0) + Phosphate in the periplasm. Phosphatidylglycerol phosphate phosphatase (periplasm, n-C14:0), encoded by k79_101_95.
- H2O + Phosphatidylglycerophosphate (ditetradec-7-enoyl, n-C14:1) -> Phosphatidylglycerol (ditetradec-7-enoyl, n-C14:1) + Phosphate in the periplasm. Phosphatidylglycerol phosphate phosphatase (periplasm, n-C14:1), encoded by k79_101_95.
- H2O + Phosphatidylglycerophosphate (dihexadecanoyl, n-C16:0) -> Phosphatidylglycerol (dihexadecanoyl, n-C16:0) + Phosphate in the periplasm. Phosphatidylglycerol phosphate phosphatase (periplasm, n-C16:0) (EC 3.1.3.27), encoded by k79_101_95.
- H2O + Phosphatidylglycerophosphate (dihexadec-9-enoyl, n-C16:1) -> Phosphatidylglycerol (dihexadec-9-enoyl, n-C16:1) + Phosphate in the periplasm. Phosphatidylglycerol phosphate phosphatase (periplasm, n-C16:1) (EC 3.1.3.27), encoded by k79_101_95.
- H2O + Phosphatidylglycerophosphate (dioctadecanoyl, n-C18:0) -> Phosphatidylglycerol (dioctadecanoyl, n-C18:0) + Phosphate in the periplasm. Phosphatidylglycerol phosphate phosphatase (periplasm, n-C18:0) (EC 3.1.3.27), encoded by k79_101_95.
- H2O + Phosphatidylglycerophosphate (dioctadec-11-enoyl, n-C18:1) -> Phosphatidylglycerol (dioctadec-11-enoyl, n-C18:1) + Phosphate in the periplasm. Phosphatidylglycerol phosphate phosphatase (periplasm, n-C18:1) (EC 3.1.3.27), encoded by k79_101_95.
- H2O + Phosphatidylethanolamine (ditetradec-7-enoyl, n-C14:1) -> 2-Acyl-sn-glycero-3-phosphoethanolamine (n-C14:1) + H+ + Tetradecenoate (n-C14:1) in the periplasm. Phospholipase A1 (phosphatidylethanolamine, n-C14:1) (periplasm), no gene assigned.
- H2O + Phosphatidylethanolamine (dihexadec-9enoyl, n-C16:1) -> 2-Acyl-sn-glycero-3-phosphoethanolamine (n-C16:1) + H+ + Hexadecenoate (n-C16:1) in the periplasm. Phospholipase A1 (phosphatidylethanolamine, n-C16:1) (periplasm), no gene assigned.
- H2O + Phosphatidylethanolamine (didodecanoyl, n-C12:0) -> 1-Acyl-sn-glycero-3-phosphoethanolamine (n-C12:0) + Dodecanoate (n-C12:0) + H+ in the periplasm. Phospholipase A2 (phosphatidylethanolamine, n-C12:0) (periplasm), no gene assigned.
- 1-Acyl-sn-glycero-3-phosphoethanolamine (n-C12:0) + H2O -> Dodecanoate (n-C12:0) + Sn-Glycero-3-phosphoethanolamine + H+ in the periplasm. Lysophospholipase L1 (2-acylglycerophosphoethanolamine, n-C12:0) (periplasm), no gene assigned.
- Sn-Glycero-3-phosphoethanolamine + H2O -> Ethanolamine + Glycerol 3-phosphate + H+ in the periplasm. Glycerophosphodiester phosphodiesterase (Glycerophosphoethanolamine) (EC 3.1.4.2, 3.1.4.46), encoded by k79_13_17.
- 5 H+ + 3 NADH + Sulfite -> 3 H2O + Hydrogen sulfide + 3 NAD+ in the cytosol. Sulfite reductase, encoded by k79_126_87 and k79_126_88 and k79_126_89.
- 1,2-Diacyl-sn-glycerol (ditetradecanoyl, n-C14:0) + ATP -> ADP + H+ + 1,2-ditetradecanoyl-sn-glycerol 3-phosphate in the cytosol. Diacylglycerol kinase (n-C14:0), encoded by k79_22_56.
- CTP + H+ + 1,2-ditetradecanoyl-sn-glycerol 3-phosphate -> CDP-1,2-ditetradecanoylglycerol + Diphosphate in the cytosol. CDP-diacylglycerol synthetase (n-C14:0) (EC 2.7.7.41), encoded by k79_55_50.
- H2O + 1,2-ditetradecanoyl-sn-glycerol 3-phosphate -> 1,2-Diacyl-sn-glycerol (ditetradecanoyl, n-C14:0) + Phosphate in the cytosol. Phosphatidate phosphatase (n-C14:0), encoded by k79_101_95.
- 1,2-Diacyl-sn-glycerol (dihexadecanoyl, n-C16:0) + ATP -> ADP + H+ + 1,2-dihexadecanoyl-sn-glycerol 3-phosphate in the cytosol. Diacylglycerol kinase (n-C16:0) (EC 2.7.1.107), encoded by k79_22_56.
- CTP + H+ + 1,2-dihexadecanoyl-sn-glycerol 3-phosphate -> CDP-1,2-dihexadecanoylglycerol + Diphosphate in the cytosol. CDP-diacylglycerol synthetase (n-C16:0) (EC 2.7.7.41), encoded by k79_55_50.
- H2O + 1,2-dihexadecanoyl-sn-glycerol 3-phosphate -> 1,2-Diacyl-sn-glycerol (dihexadecanoyl, n-C16:0) + Phosphate in the cytosol. Phosphatidate phosphatase (n-C16:0) (EC 3.1.3.4), encoded by k79_101_95.
- 1,2-Diacyl-sn-glycerol (dioctadecanoyl, n-C18:0) + ATP -> ADP + H+ + 1,2-dioctadecanoyl-sn-glycerol 3-phosphate in the cytosol. Diacylglycerol kinase (n-C18:0), encoded by k79_22_56.
- CTP + H+ + 1,2-dioctadecanoyl-sn-glycerol 3-phosphate -> CDP-1,2-dioctadecanoylglycerol + Diphosphate in the cytosol. CDP-diacylglycerol synthetase (n-C18:0) (EC 2.7.7.41), encoded by k79_55_50.
- H2O + 1,2-dioctadecanoyl-sn-glycerol 3-phosphate -> 1,2-Diacyl-sn-glycerol (dioctadecanoyl, n-C18:0) + Phosphate in the cytosol. Phosphatidate phosphatase (n-C18:0), encoded by k79_101_95.
- 1,2-Diacyl-sn-glycerol (dioctadec-11-enoyl, n-C18:1) + ATP -> ADP + H+ + 1,2-dioctadec-11-enoyl-sn-glycerol 3-phosphate in the cytosol. Diacylglycerol kinase (n-C18:1), encoded by k79_22_56.
- CTP + H+ + 1,2-dioctadec-11-enoyl-sn-glycerol 3-phosphate -> CDP-1,2-dioctadec-11-enoylglycerol + Diphosphate in the cytosol. CDP-diacylglycerol synthetase (n-C18:1) (EC 2.7.7.41), encoded by k79_55_50.
- H2O + 1,2-dioctadec-11-enoyl-sn-glycerol 3-phosphate -> 1,2-Diacyl-sn-glycerol (dioctadec-11-enoyl, n-C18:1) + Phosphate in the cytosol. Phosphatidate phosphatase (n-C18:1), encoded by k79_101_95.

Genes: k79_85_40, k79_9_11, k79_85_106, k79_55_30, k79_22_63, k79_13_60, k79_41_50, k79_46_36, k79_96_30, k79_22_56, k79_55_50, k79_12_41, k79_85_81, k79_13_17, k79_23_11, k79_111_21, k79_101_95, k79_56_30, k79_126_87, k79_126_88, k79_126_89